One subsystem of Lactobacillus plantarum strain M92C (Tjmoutinho/Lactobacillus), a genome-scale metabolic model of Lactiplantibacillus plantarum: 22 reactions and 54 genes.
The model file names no subsystems; reactions are grouped by the subsystem or pathway that their identifiers have in BiGG, VMH, KEGG or MetaCyc, so a group may be only a fragment of its pathway.

1. ATP:oxaloacetate carboxy-lyase (transphosphorylating;phosphoenolpyruvate-forming), EC 4.1.1.49
   ATP + Oxaloacetate => ADP + CO2 + Phosphoenolpyruvate  (cytosol)
   Genes: 1590_._596_._peg_._1292

2. ITP:oxaloacetate carboxy-lyase (adding ITP; phosphoenolpyruvate-forming), EC 4.1.1.32
   Oxaloacetate + ITP <=> CO2 + Phosphoenolpyruvate + IDP  (cytosol)
   Genes: 1590_._596_._peg_._2669

3. ATP:pyruvate 2-O-phosphotransferase, EC 2.7.1.40
   ATP + Pyruvate <=> ADP + Phosphoenolpyruvate + H+  (cytosol)
   Genes: 1590_._596_._peg_._3394 or 1590_._596_._peg_._3474

4. 2-phospho-D-glycerate hydro-lyase (phosphoenolpyruvate-forming), EC 4.2.1.11
   2-Phospho-D-glycerate <=> H2O + Phosphoenolpyruvate  (cytosol)
   Genes: 1590_._596_._peg_._1083 or 1590_._596_._peg_._1495 or 1590_._596_._peg_._1537 or 1590_._596_._peg_._1942 or 1590_._596_._peg_._3319 or 1590_._596_._peg_._3333

5. Salicin 6-phosphate glucohydrolase, EC 3.2.1.86
   H2O + Salicin-6P => beta-D-Glucose 6-phosphate + Saligenin  (cytosol)
   Genes: (1590_._596_._peg_._1253 or 1590_._596_._peg_._159 or 1590_._596_._peg_._1888 or 1590_._596_._peg_._1889 or 1590_._596_._peg_._2253 or 1590_._596_._peg_._2628 or 1590_._596_._peg_._2629 or 1590_._596_._peg_._3055 or 1590_._596_._peg_._3066 or 1590_._596_._peg_._3273 or 1590_._596_._peg_._3290 or 1590_._596_._peg_._59) or (1590_._596_._peg_._1253 or 1590_._596_._peg_._159 or 1590_._596_._peg_._1888 or 1590_._596_._peg_._1889 or 1590_._596_._peg_._2253 or 1590_._596_._peg_._2628 or 1590_._596_._peg_._2629 or 1590_._596_._peg_._3055 or 1590_._596_._peg_._3066 or 1590_._596_._peg_._3273 or 1590_._596_._peg_._3290 or 1590_._596_._peg_._59)

6. beta-D-Glucose 6-phosphate ketol-isomerase, EC 5.3.1.9
   beta-D-Glucose 6-phosphate <=> D-fructose-6-phosphate  (cytosol)
   Genes: 1590_._596_._peg_._2824

7. ATP:beta-D-glucose 6-phosphotransferase, EC 2.7.1.1, 2.7.1.2
   ATP + beta-D-Glucose <=> ADP + H+ + beta-D-Glucose 6-phosphate  (cytosol)
   Genes: 1590_._596_._peg_._3029

8. alpha-D-Glucose 6-phosphate ketol-isomerase, EC 5.1.3.15, 5.3.1.9
   D-glucose-6-phosphate <=> beta-D-Glucose 6-phosphate  (cytosol)
   Genes: 1590_._596_._peg_._2824

9. D-Glyceraldehyde-3-phosphate:NAD+ oxidoreductase(phosphorylating), EC 1.2.1.12, 1.2.1.59
   NAD + Phosphate + Glyceraldehyde3-phosphate <=> NADH + H+ + 1,3-Bisphospho-D-glycerate  (cytosol)
   Genes: 1590_._596_._peg_._1534

10. ATP:3-phospho-D-glycerate 1-phosphotransferase, EC 2.7.2.3
   ATP + 3-Phosphoglycerate <=> ADP + 1,3-Bisphospho-D-glycerate  (cytosol)
   Genes: 1590_._596_._peg_._1535

11. GTP:oxaloacetate carboxy-lyase (adding GTP;phosphoenolpyruvate-forming), EC 4.1.1.32
   Oxaloacetate + GTP => CO2 + GDP + Phosphoenolpyruvate  (cytosol)
   Genes: 1590_._596_._peg_._2669

12. (S)-Lactate:NAD+ oxidoreductase, EC 1.1.1.27
   NAD + L-Lactate <=> NADH + Pyruvate + H+  (cytosol)
   Genes: (1590_._596_._peg_._1795 or 1590_._596_._peg_._2600 or 1590_._596_._peg_._2800 or 1590_._596_._peg_._2934 or 1590_._596_._peg_._343) or (1590_._596_._peg_._1795 or 1590_._596_._peg_._2600 or 1590_._596_._peg_._2800 or 1590_._596_._peg_._2934 or 1590_._596_._peg_._343)

13. pyruvate:thiamin diphosphate acetaldehydetransferase (decarboxylating), EC 1.2.4.1, 2.2.1.6, 4.1.1.1
   Pyruvate + TPP + H+ => CO2 + 2-Hydroxyethyl-ThPP  (cytosol)
   Genes: 1590_._596_._peg_._793 or ((1590_._596_._peg_._3452 or 1590_._596_._peg_._3519) and 1590_._596_._peg_._3520)

14. 2-(alpha-Hydroxyethyl)thiamine diphosphate:lipoamide, EC 1.2.4.1
   Lipoamide + 2-Hydroxyethyl-ThPP <=> TPP + S-Acetyldihydrolipoamide  (cytosol)
   Genes: (1590_._596_._peg_._3452 or 1590_._596_._peg_._3519) and 1590_._596_._peg_._3520

15. acetyl-CoA:enzyme N6-(dihydrolipoyl)lysine S-acetyltransferase, EC 2.3.1.12
   Acetyl-CoA + Dihydrolipoamide <=> CoA + S-Acetyldihydrolipoamide  (cytosol)
   Genes: 1590_._596_._peg_._3315 or 1590_._596_._peg_._3451

16. D-glyceraldehyde-3-phosphate aldose-ketose-isomerase, EC 5.3.1.1
   Glyceraldehyde3-phosphate <=> Glycerone-phosphate  (cytosol)
   Genes: 1590_._596_._peg_._1536

17. Arbutin 6-phosphate glucohydrolase, EC 3.2.1.86
   H2O + Arbutin-6P => Quinol + beta-D-Glucose 6-phosphate  (cytosol)
   Genes: (1590_._596_._peg_._1253 or 1590_._596_._peg_._159 or 1590_._596_._peg_._1888 or 1590_._596_._peg_._1889 or 1590_._596_._peg_._2253 or 1590_._596_._peg_._2628 or 1590_._596_._peg_._2629 or 1590_._596_._peg_._3055 or 1590_._596_._peg_._3066 or 1590_._596_._peg_._3273 or 1590_._596_._peg_._3290 or 1590_._596_._peg_._59) or (1590_._596_._peg_._1253 or 1590_._596_._peg_._159 or 1590_._596_._peg_._1888 or 1590_._596_._peg_._1889 or 1590_._596_._peg_._2253 or 1590_._596_._peg_._2628 or 1590_._596_._peg_._2629 or 1590_._596_._peg_._3055 or 1590_._596_._peg_._3066 or 1590_._596_._peg_._3273 or 1590_._596_._peg_._3290 or 1590_._596_._peg_._59)

18. 2-Phospho-D-glycerate 2,3-phosphomutase, EC 5.4.2.1, 5.4.2.11, 5.4.2.12
   2-Phospho-D-glycerate <=> 3-Phosphoglycerate  (cytosol)
   Genes: 1590_._596_._peg_._1072 or 1590_._596_._peg_._2189

19. Ethanol:NAD+ oxidoreductase, EC 1.1.1.1, 1.1.1.71
   NAD + Ethanol <=> NADH + H+ + Acetaldehyde  (cytosol)
   Genes: (1590_._596_._peg_._1666 or 1590_._596_._peg_._1813 or 1590_._596_._peg_._2066 or 1590_._596_._peg_._2894 or 1590_._596_._peg_._3171 or 1590_._596_._peg_._335 or 1590_._596_._peg_._3478) or (1590_._596_._peg_._1666 or 1590_._596_._peg_._1813 or 1590_._596_._peg_._2066 or 1590_._596_._peg_._2894 or 1590_._596_._peg_._3171 or 1590_._596_._peg_._335 or 1590_._596_._peg_._3478)

20. Acetaldehyde:NAD+ oxidoreductase, EC 1.2.1.3, 1.2.1.5
   H2O + NAD + Acetaldehyde => NADH + Acetate + 2 H+  (cytosol)
   Genes: 1590_._596_._peg_._2718

21. alpha-D-Glucose 1-phosphate 1,6-phosphomutase, EC 5.4.2.2, 5.4.2.5
   Glucose-1-phosphate <=> D-glucose-6-phosphate  (cytosol)
   Genes: 1590_._596_._peg_._629 or (1590_._596_._peg_._1206 or 1590_._596_._peg_._1624)

22. D-glucose 1-epimerase, EC 5.1.3.3
   D-Glucose <=> beta-D-Glucose  (cytosol)
   Genes: 1590_._596_._peg_._1158 or 1590_._596_._peg_._2181 or 1590_._596_._peg_._2619

Subsystem: Glycolysis / Gluconeogenesis